blankName (saracardoso/Metabolic_Models): Serotonin and melatonin biosynthesis
Organism: Homo sapiens
13 reactions and 29 genes.

1. MAR04537, EC 1.14.16.4
   O2 + tetrahydrobiopterin + tryptophan => 4alpha-hydroxytetrahydrobiopterin + 5-hydroxy-L-tryptophan  (cytosol)
   Genes: TPH1 or TPH2

2. MAR04545, EC 4.1.1.28
   5-hydroxy-L-tryptophan + H+ => CO2 + serotonin  (cytosol)
   Genes: DDC
   Evidence: PMID 11513473

3. MAR04546, EC 2.3.1.87
   acetyl-CoA + serotonin => CoA + H+ + N-acetyl-serotonin  (cytosol)
   Genes: AANAT

4. MAR04547, EC 2.1.1.4
   N-acetyl-serotonin + SAM => H+ + melatonin + SAH  (cytosol)
   Genes: ASMT

5. MAR04548, EC 1.14.14.1
   6-hydroxymelatonin + H+ <=> hydroxide + melatonin  (cytosol)
   Genes: CYP1B1 or CYP1A1 or CYP1A2
   Evidence: PMID 12044950

6. MAR04552
   hydroxide + melatonin => melatonin radical  (cytosol)
   Evidence: PMID 12044950 Closed in the default model.

7. MAR04550, EC 1.13.11.52
   melatonin + O2 => formyl-N-acetyl-5-methoxykynurenamine  (cytosol)
   Genes: IDO1 or IDO2
   Evidence: PMID 12044950, 12044950 Closed in the default model.

8. MAR04558, EC 1.4.3.4
   H2O + O2 + serotonin => 5-hydroxyindoleacetaldehyde + H+ + H2O2 + NH3  (cytosol)
   Genes: MAOB or MAOA Closed in the default model.

9. MAR04559, EC 1.2.1.3
   5-hydroxyindoleacetaldehyde + H2O + NAD+ => 5-hydroxyindoleacetate + 2 H+ + NADH  (cytosol)
   Genes: ALDH3A2 or ALDH2 or ALDH1B1 or ALDH9A1 or ALDH7A1
   Evidence: PMID 8155713, 8605195 Closed in the default model.

10. MAR04560, EC 1.2.3.1
   5-hydroxyindoleacetaldehyde + H2O + O2 => 5-hydroxyindoleacetate + H+ + H2O2  (cytosol)
   Genes: AOX1
   Evidence: PMID 11569919, 16143537

11. MAR04561, EC 1.1.1.1
   5-hydroxyindoleacetaldehyde + H+ + NADPH <=> 5-hydroxytryptophol + NADP+  (cytosol)
   Genes: ADHFE1 or ADH6 or ADH1A or ADH7 or ADH1B or ADH5 or ADH4 or ADH1C
   Evidence: PMID 10336614, 10336614, 10336614

12. MAR04563, EC 2.1.1.6
   5-hydroxytryptophol + SAM => 5-methoxytryptophol + H+ + SAH  (cytosol)
   Genes: COMT or LRRC51 or TOMT
   Evidence: PMID 7743212, 11821057

13. MAR04553
   cyclic-3-hydroxymelatonin + H2O => hydroxide + melatonin radical  (cytosol)
   Evidence: PMID 12044950 Closed in the default model.

Genes: TPH1, TPH2, DDC, AANAT, ASMT, CYP1B1, CYP1A1, CYP1A2, IDO1, IDO2, MAOB, MAOA, ALDH3A2, ALDH2, ALDH1B1, ALDH9A1, ALDH7A1, AOX1, ADHFE1, ADH6, ADH1A, ADH7, ADH1B, ADH5, ADH4, ADH1C, COMT, LRRC51, TOMT